One subsystem of Clostridium hathewayi DSM 13479 (cgj-tang/MAMBO_MCMC_run), a genome-scale metabolic model of Hungatella hathewayi DSM 13479: 6 reactions and 7 genes.
The model file names no subsystems; reactions are grouped by the subsystem or pathway that their identifiers have in BiGG, VMH, KEGG or MetaCyc, so a group may be only a fragment of its pathway.

1. cob(I)yrinic acid a,c-diamide adenosyltransferase, EC 2.5.1.17
   ATP + Cob(I)yrinate a,c diamide + H+ -> Adenosyl cobyrinate diamide + triphosphate(5-)  (cytosol)
   Genes: g.26553.CDS.1131 [g236] or g.26553.CDS.6251 [g235]

2. precorrin-3B C17-methyltransferase, EC 2.1.1.131
   S-Adenosyl-L-methionine + Precorrin 3B -> S-Adenosyl-L-homocysteine + 3 H+ + Precorrin 4  (cytosol)
   Genes: g.26553.CDS.5433 [g274]

3. precorrin-4 C11-methyltransferase, EC 2.1.1.133
   S-Adenosyl-L-methionine + Precorrin 4 -> S-Adenosyl-L-homocysteine + H+ + Precorrin 5  (cytosol)
   Genes: g.26553.CDS.5159 [g275]

4. precorrin-2 C20-methyltransferase, EC 2.1.1.130
   S-Adenosyl-L-methionine + dihydrosirohydrochlorin -> S-Adenosyl-L-homocysteine + H+ + Precorrin 3 A  (cytosol)
   Genes: g.26553.CDS.5121 [g273]

5. precorrin-6A reductase, EC 1.3.1.54
   H+ + NADPH + Precorrin 6A -> NADP+ + Precorrin 6B  (cytosol)
   Genes: g.26553.CDS.5575 [g278]

6. Hydrogenobyrinate  <=> Hydrogenobyrinate a,c diamide, EC 6.3.5.9, 6.3.5.11
   2 ATP + 2 L-glutamine + H2O + Hydrogenobyrinate -> 2 ADP + 2 L-glutamate(1-) + H+ + Hydrogenobyrinate a,c diamide + Diphosphate  (cytosol)
   Genes: g.26553.CDS.5601 [g283]

Subsystem: Porphyrin and chlorophyll metabolism